Aminobenzoate degradation in Pseudomonas sp. UW4
Subsystem of Path2Models BMID000000142352, a genome-scale metabolic model of Pseudomonas sp. UW4. It holds 7 reactions and 15 genes.
The model assigns no subsystems; reactions are grouped by the KEGG pathway of their KEGG reaction, so a group may be only a fragment of its pathway. Arrows are two-way because the pipeline did not curate directions.

1. (S)-3-Hydroxybutanoyl-CoA hydro-lyase (MNXR1863_i), EC 4.2.1.-, 4.2.1.116, 4.2.1.17, 4.2.1.55
   H2O + crotonoyl-CoA(4-) ⇌ (S)-3-hydroxybutanoyl-CoA(4-)  (intracellular)
   Genes: PputUW4_01690 or PputUW4_01692 or PputUW4_02466 or PputUW4_02788 or PputUW4_03523 or PputUW4_03679 or PputUW4_03683
   KEGG R03026

2. 4-Nitrophenyl phosphate phosphohydrolase (MNXR6332_i), EC 3.1.3.1, 3.1.3.2, 3.1.3.41
   H2O + 4-nitrophenyl phosphate ⇌ H(+) + 4-nitrophenolate + phosphate  (intracellular)
   Genes: PputUW4_00393 or PputUW4_00722
   KEGG R03024

3. Anthranilate,NADH:oxygen oxidoreductase (1,2-hydroxylating, deaminating, decarboxylating) (MNXR6101_i), EC 1.14.12.1
   3 H(+) + NADH(2-) + anthranilate + dioxygen ⇌ CO(2) + NH4(+) + catechol + NAD(+)  (intracellular)
   Genes: PputUW4_00898
   KEGG R00823

4. Anthranilate,NADPH:oxygen oxidoreductase (1,2-hydroxylating, deaminating, decarboxylating) (MNXR5836_i), EC 1.14.12.1
   3 H(+) + anthranilate + dioxygen + NADPH ⇌ CO(2) + NH4(+) + catechol + NADP(+)  (intracellular)
   Genes: PputUW4_00898
   KEGG R00825

5. Acylamide aminohydrolase (MNXR9831_i), EC 3.5.1.13, 3.5.1.4, 3.5.5.1
   H2O + benzamide ⇌ NH4(+) + benzoate  (intracellular)
   Genes: PputUW4_03233 or PputUW4_03350
   KEGG R05590

6. benzamide hydro-lyase (MNXR10761_i), EC 4.2.1.84
   H2O + benzonitrile ⇌ benzamide  (intracellular)
   Genes: PputUW4_03351 or PputUW4_03352
   KEGG R05596

7. 4-Hydroxybenzoate:CoA ligase (AMP-forming) (MNXR8588_i), EC 6.2.1.27
   diphosphate(3-) + AMP + 4-hydroxybenzoyl-CoA(4-) ⇌ CoA + 4-hydroxybenzoate + ATP  (intracellular)
   Genes: PputUW4_04295
   KEGG R01300